Peptidoglycan biosynthesis in Lactobacillus helveticus
Subsystem of Lactobacillus helveticus strain LMG 22464 (Tjmoutinho/Lactobacillus), a genome-scale metabolic model of Lactobacillus helveticus. It holds 7 reactions and 5 genes.
The model file names no subsystems; reactions are grouped by the subsystem or pathway that their identifiers have in BiGG, VMH, KEGG or MetaCyc, so a group may be only a fragment of its pathway.

reaction | equation | compartment | EC | gene rule | PMID
UDP-N-acetylmuramoyl-L-alanyl-D-glutamate:L-lysine gamma-ligase (ADP-forming) | ATP + L-Lysine + UDP-N-acetylmuramoyl-L-alanyl-D-glutamate <=> ADP + Phosphate + H+ + UDP-N-acetylmuramoyl-L-alanyl-D-glutamyl-L-lysine | cytosol | 6.3.2.7 | 1587__SBML_DOT SBML_DOT__peg_._1045 | -
Undecaprenyl-diphosphate phosphohydrolase | H2O + Bactoprenyl diphosphate => Phosphate + 2 H+ + Undecaprenylphosphate | cytosol | 3.6.1.27 | - | -
UDPMurAc(oyl-L-Ala-D-gamma-Glu-L-Lys-D-Ala-D-Ala):undecaprenyl-phosphate phospho-N-acetylmuramoyl-pentapeptide-transferase | Undecaprenylphosphate + UDPMurAc(oyl-L-Ala-D-gamma-Glu-L-Lys-D-Ala-D-Ala) <=> UMP + MurAc(oyl-L-Ala-D-gamma-Glu-L-Lys-D-Ala-D-Ala)-diphospho- undecaprenol | cytosol | 2.7.8.13 | 1587__SBML_DOT SBML_DOT__peg_._1140 | -
UDP-N-acetylmuramoyl-L-alanyl-gamma-D-glutamyl-meso-2,6-diaminopimeloyl-D-alanyl-D-alanine:undecaprenyl-phosphate phospho-N-acetylmuramoyl-pentapeptide-transferase | Undecaprenylphosphate + UDP-N-acetylmuramoyl-L-alanyl-D-glutamyl-6-carboxy-L-lysyl-D-alanyl- D-alanine <=> UMP + Undecaprenyl-diphospho-N-acetylmuramoyl-L-alanyl-D-glutamyl-meso-2-6-diaminopimeloyl-D-alanyl-D-alanine | cytosol | 2.7.8.13 | 1587__SBML_DOT SBML_DOT__peg_._1140 | -
UDP-N-acetyl-D-glucosamine:undecaprenyl-diphospho-N-acetylmuramoyl-L-alanyl-gamma-D-glutamyl-meso-2,6-diaminopimeloyl-D-alanyl-D-alanine 4-beta-N-acetylglucosaminlytransferase | UDP-N-acetylglucosamine + Undecaprenyl-diphospho-N-acetylmuramoyl-L-alanyl-D-glutamyl-meso-2-6-diaminopimeloyl-D-alanyl-D-alanine <=> UDP + Undecaprenyl-diphospho-N-acetylmuramoyl--N-acetylglucosamine-L-ala-D-glu-meso-2-6-diaminopimeloyl-D-ala-D-ala | cytosol | 2.4.1.227 | 1587__SBML_DOT SBML_DOT__peg_._1138 | -
UDP-N-acetyl-D-glucosamine:N-acetyl-alpha-D-muramyl(oyl-L-Ala-gamma-D-Glu-L-Lys-D-Ala-D-Ala)-diphosphoundecaprenol 4-beta-N-acetylglucosaminlytransferase | UDP-N-acetylglucosamine + MurAc(oyl-L-Ala-D-gamma-Glu-L-Lys-D-Ala-D-Ala)-diphospho- undecaprenol <=> UDP + Undecaprenyl-diphospho-N-acetylmuramoyl-(N-acetylglucosamine)-L-alanyl-gamma-D-glutamyl-L-lysyl-D-alanyl-D-alanine | cytosol | 2.4.1.227 | 1587__SBML_DOT SBML_DOT__peg_._1138 | -
Undecaprenyl-diphospho-N-acetylmuramoyl-(N-acetylglucosamine)-L-alanyl-gamma-D-glutamyl-L-lysyl-D-alanyl-D-alanine:ammonia ligase (ADP-forming) | ATP + NH3 + Undecaprenyl-diphospho-N-acetylmuramoyl-(N-acetylglucosamine)-L-alanyl-gamma-D-glutamyl-L-lysyl-D-alanyl-D-alanine => ADP + Phosphate + H+ + Undecaprenyl-diphospho-N-acetylmuramoyl-(N-acetylglucosamine)-L-alanyl-D-isoglutaminyl-L-lysyl-D-alanyl-D-alanine | cytosol | 6.3.5.- | 1587__SBML_DOT SBML_DOT__peg_._1037 | -

Genes: 1587__SBML_DOT, SBML_DOT__peg_._1138, SBML_DOT__peg_._1140, SBML_DOT__peg_._1045, SBML_DOT__peg_._1037